One subsystem of KBase model GCF_000024025.1, a genome-scale metabolic model of Catenulispora acidiphila DSM 44928: 3 reactions and 6 genes.
The model file names no subsystems; reactions are grouped by the subsystem or pathway that their identifiers have in BiGG, VMH, KEGG or MetaCyc, so a group may be only a fragment of its pathway.

- Sedoheptulose 1,7-bisphosphate <-> Glycerone-phosphate + D-Erythrose4-phosphate in the cytosol. Sedoheptulose 1,7-bisphosphate D-glyceraldehyde-3-phosphate-lyase (EC 4.1.2.-, 4.1.2.13), encoded by CACI_RS41440.
- D-fructose-6-phosphate + Glyceraldehyde3-phosphate <-> D-Xylulose5-phosphate + D-Erythrose4-phosphate in the cytosol. D-Fructose 6-phosphate:D-glyceraldehyde-3-phosphate glycolaldehyde transferase (EC 2.2.1.1), encoded by (CACI_RS11190 and CACI_RS23905) or CACI_RS31185 or CACI_RS31180.
- Phosphate + D-fructose-6-phosphate -> H2O + Acetylphosphate + D-Erythrose4-phosphate in the cytosol. D-fructose-6-phosphate D-erythrose-4-phosphate-lyase (adding phosphate; acetyl-phosphate-forming) (EC 4.1.2.22), encoded by CACI_RS30700.

Subsystem: Carbon fixation in photosynthetic organisms